# Cardiolipin Biosynthesis CL(8:0/8:0/17:0/17:0) (SMP0345948)

Organism: Mus musculus
Category: Metabolite Pathway / Metabolic

## Description
Cardiolipin (CL) is an important component of the inner mitochondrial membrane where it constitutes about 20% of the total lipid composition. It is essential for the optimal function of numerous enzymes that are involved in mitochondrial energy metabolism (Wikipedia). Cardiolipin biosynthesis occurs mainly in the mitochondria, but there also exists an alternative synthesis route for CDP-diacylglycerol that takes place in the endoplasmic reticulum. This second route may supplement this pathway. All membrane-localized enzymes are coloured dark green in the image. First, dihydroxyacetone phosphate (or glycerone phosphate) from glycolysis is used by the cytosolic enzyme glycerol-3-phosphate dehydrogenase [NAD(+)] to synthesize sn-glycerol 3-phosphate. Second, the mitochondrial outer membrane enzyme glycerol-3-phosphate acyltransferase esterifies an acyl-group to the sn-1 position of sn-glycerol 3-phosphate to form 1-acyl-sn-glycerol 3-phosphate (lysophosphatidic acid or LPA). Third, the enzyme 1-acyl-sn-glycerol-3-phosphate acyltransferase converts LPA into phosphatidic acid (PA or 1,2-diacyl-sn-glycerol 3-phosphate) by esterifying an acyl-group to the sn-2 position of the glycerol backbone. PA is then transferred to the inner mitochondrial membrane to continue cardiolipin synthesis. Fourth, magnesium-dependent phosphatidate cytidylyltransferase catalyzes the conversion of PA into CDP-diacylglycerol. Fifth, CDP-diacylglycerol--glycerol-3-phosphate 3-phosphatidyltransferase synthesizes phosphatidylglycerophosphate (PGP). Sixth, phosphatidylglycerophosphatase and protein-tyrosine phosphatase dephosphorylates PGP to form phosphatidylglycerol (PG). Last, cardiolipin synthase catalyzes the synthesis of cardiolipin by transferring a phosphatidyl group from a second CDP-diacylglycerol to PG. It requires a divalent metal cation cofactor.

## References
PMID 3027100, PMID 3755721, PMID 3015943, PMID 1721057, PMID 16682971, PMID 16141072